AGORA2 Helicobacter pylori GAM254Ai: ROS detoxification
Organism: Helicobacter pylori GAM254Ai
3 reactions and 6 genes.
Reactions are grouped by the subsystem they have in other AGORA2 strains.

reaction | equation | compartment | EC | gene rule | PMID
Superoxide Dismutase | 2 H+ + 2 superoxide -> Hydrogen peroxide + O2 | cytoplasm | 1.15.1.1 | HMPREF1415_RS10035 | -
hydrogen peroxide reductase (thioredoxin) | Hydrogen peroxide + Reduced thioredoxin -> 2 H2O + Oxidized thioredoxin | cytoplasm | 1.11.1.7 | HMPREF1415_RS09100 or HMPREF1415_RS08015 | -
Hydrogen-Peroxide:Hydrogen-Peroxide Oxidoreductase Ec:1.11.1.6 | 2 Hydrogen peroxide -> 2 H2O + O2 | cytoplasm | 1.11.1.6 | WP_000247381.1 or HMPREF1415_RS08850 or HMPREF1415_RS08280 or HMPREF1415_RS08850 or WP_000247381.1 or HMPREF1415_RS08280 | -

Genes: HMPREF1415_RS10035, HMPREF1415_RS09100, HMPREF1415_RS08015, WP_000247381.1, HMPREF1415_RS08850, HMPREF1415_RS08280